One subsystem of SRR9222173.asm1 (Gibbons-Lab/2021_microbiome_course_data), a genome-scale metabolic model of an organism or community that the file does not name: 3 reactions and 3 genes.
The model file names no subsystems; reactions are grouped by the subsystem or pathway that their identifiers have in BiGG, VMH, KEGG or MetaCyc, so a group may be only a fragment of its pathway.

1. Acid phosphatase (FMN), EC 3.1.3.102, 3.1.3.2
   FMN C17H19N4O9P + H2O -> Phosphate + Riboflavin C17H20N4O6  (cytosol)
   Genes: k141_77_142

2. GTP cyclohydrolase II
   GTP + 3 H2O -> 2 5 Diamino 6 hydroxy 4 5 phosphoribosylamino pyrimidine + Formate + 2 H+ + Diphosphate  (cytosol)
   Genes: k141_48_369

3. Diaminohydroxyphosphoribosylaminopyrimidine deaminase
   2 5 Diamino 6 hydroxy 4 5 phosphoribosylamino pyrimidine + H2O + H+ -> 5-Amino-6-(5'-phosphoribosylamino)uracil + Ammonium  (cytosol)
   Genes: k141_48_180

Genes: k141_77_142, k141_48_180, k141_48_369

Subsystem: Riboflavin metabolism